AGORA2 Staphylococcus aureus M0844: Butanoate metabolism
Organism: Staphylococcus aureus M0844
5 reactions and 5 genes.

- (S)-2-Acetolactate + H+ => (R)-Acetoin + CO2 in the cytosol. acetolactate decarboxylase (EC 4.1.1.5), encoded by U3M_RS04825 or U3M_RS06740.
- (R)-Acetoin + CoA + NAD+ <=> Acetaldehyde + Acetyl-CoA + H+ + NADH in the cytosol. acetoin dehydrogenase complex (EC 2.3.1.190), no gene assigned.
- R R 2 3 Butanediol + NAD+ <=> (R)-Acetoin + H+ + NADH in the cytosol. R R butanediol dehydrogenase (EC 1.1.1.4), encoded by U3M_RS07845.
- crotonoyl-CoA(4-) + H+ + NADH <=> Butanoyl-CoA + NAD+ in the cytosol. acyl-CoA dehydrogenase (butanoyl-CoA) (EC 1.3.8.1), encoded by U3M_RS05195 or U3M_RS08085.
- H+ + trans-Hex-2-enoyl-CoA + NADH <=> Hexanoyl-CoA (n-C6:0CoA) + NAD+ in the cytosol. acyl-CoA dehydrogenase (hexanoyl-CoA) (EC 1.3.8.1), encoded by U3M_RS05195 or U3M_RS08085.

Genes: U3M_RS04825, U3M_RS06740, U3M_RS05195, U3M_RS08085, U3M_RS07845